irreversible_cochliobolus_maize_leaf_community (niazchebuet/mazie_CH): Membrane Lipid Metabolism
Organism: an organism or community that the file does not name
9 reactions and 6 genes.
The model file names no subsystems; reactions are grouped by the subsystem or pathway that their identifiers have in BiGG, VMH, KEGG or MetaCyc, so a group may be only a fragment of its pathway.

1. Malonyl transferase (r561), EC 2.3.1.39
   Acyl-carrier protein + Malonyl coenzyme A => Malonyl-[acyl-carrier protein] + CoA  (cytosol)
   Genes: 382093 or 210924

2. [ACP]acetyltransferase (r562), EC 2.3.1.38
   Acetyl coenzyme A + Acyl-carrier protein => Acetyl-[acyl-carrier protein] + CoA  (cytosol)
   Genes: 382093 or 210924

3. [ACP]acetyltransferase (r1224), EC 2.3.1.38
   Acyl-carrier protein + Propanoyl-CoA => Propanoyl-[acyl-carrier protein] + CoA  (cytosol)

4. Acetyl-CoA C-acetyltransferase, acetoacetyl-CoA thiolase (r671), EC 2.3.1.9
   2 Acetyl coenzyme A => Acetoacetyl coenzyme A + CoA  (cytosol)
   Genes: 409302

5. Acetyl-CoA C-acetyltransferase, acetoacetyl-CoA thiolase (r793), EC 2.3.1.9
   Acetoacetyl coenzyme A + CoA => 2 Acetyl coenzyme A  (mitochondrion)
   Genes: 409302

6. Amino-acid N-acetyltransferase (r277), EC 2.3.1.1
   Acetyl coenzyme A + L-Glutamate (mitochondrial) => N-Acetyl-L-glutamate (mitochondrial) + CoA  (mitochondrion)
   Genes: 40158 or 361160

7. 2-methylacetoacetyl-CoA thiolase (r2202), EC 2.3.1.16
   2-Methylacetoacetyl-CoA + CoA => Acetyl coenzyme A + Propanoyl-CoA  (mitochondrion)

8. 3-ketoacyl-CoA thiolase (r2549), EC 2.3.1.16
   3-oxodecanoyl-CoA + CoA => Octanoyl-CoA + Acetyl coenzyme A  (compartment p)
   Genes: 412402

9. Acetyl-CoA C-acetyltransferase, acetoacetyl-CoA thiolase (r2608), EC 2.3.1.9
   Acetoacetyl coenzyme A + CoA => 2 Acetyl coenzyme A  (compartment p)
   Genes: 412402

Genes: 40158, 361160, 382093, 210924, 409302, 412402